One subsystem of SRR9220488.asm1 (Gibbons-Lab/2021_microbiome_course_data), a genome-scale metabolic model of an organism or community that the file does not name: 208 reactions and 296 genes (part 1 of 2).
The model file names no subsystems; reactions are grouped by the subsystem or pathway that their identifiers have in BiGG, VMH, KEGG or MetaCyc, so a group may be only a fragment of its pathway.

1. S-Propane-1,2-diol facilitated transport
   (S)-Propane-1,2-diol [extracellular space] ⇌ (S)-Propane-1,2-diol [cytosol]
   Genes: k141_83_87
   MetaNetX MNXR94684

2. Lacaldehyde reductase (S-propane-1,2-diol forming), EC 1.1.1.77
   H+ + L-Lactaldehyde + Nicotinamide adenine dinucleotide - reduced ⇌ (S)-Propane-1,2-diol + Nicotinamide adenine dinucleotide  (cytosol)
   Genes: k141_229_19 or k141_241_13 or k141_357_6 or k141_86_141
   Rhea 15933, 15934; KEGG R02258; MetaNetX MNXR95714

3. Propanediol dehydratase, EC 4.2.1.28
   (S)-Propane-1,2-diol → H2O + Propanal  (cytosol)
   Genes: (k141_83_90 and k141_83_91 and k141_83_92) or (k141_83_90 and k141_83_91 and k141_83_92 and k141_83_93 and k141_83_94)
   MetaNetX MNXR103104

4. Aldehyde dehydrogenase (propanal, NADP)
   H2O + Nicotinamide adenine dinucleotide phosphate + Propanal → 2 H+ + Nicotinamide adenine dinucleotide phosphate - reduced + Propionate (n-C3:0)  (cytosol)
   Genes: k141_267_125 or k141_378_249 or k141_633_5
   MetaNetX MNXR95754

5. Acetate-CoA ligase (ADP-forming), EC 6.2.1.13
   ATP + Coenzyme A + Propionate (n-C3:0) → ADP + Phosphate + Propanoyl-CoA  (cytosol)
   Genes: k141_241_34 or k141_409_69
   MetaNetX MNXR95221

6. 2-methylcitrate synthase, EC 2.3.3.5
   H2O + Oxaloacetate + Propanoyl-CoA → 2-Methylcitrate + Coenzyme A + H+  (cytosol)
   Genes: k141_241_36
   Rhea 23780, 23781; KEGG R00931; MetaNetX MNXR101417

7. 2-methylcitrate dehydratase, EC 4.2.1.79
   2-Methylcitrate → Cis-2-Methylaconitate + H2O  (cytosol)
   Genes: k141_241_35
   Rhea 17725, 17726; KEGG R04424; MetaNetX MNXR101413

8. 2-methylisocitrate dehydratase, EC 4.2.1.99
   Cis-2-Methylaconitate + H2O ⇌ Methylisocitrate  (cytosol)
   Genes: k141_120_23 or k141_410_66 or k141_720_7
   Rhea 17941, 17942; KEGG R04425; MetaNetX MNXR101580

9. Methylisocitrate lyase, EC 4.1.3.30
   Methylisocitrate ⇌ Pyruvate + Succinate  (cytosol)
   Genes: k141_241_37 or k141_409_130
   Rhea 16809, 16810; KEGG R00409; MetaNetX MNXR101415

10. 2-dehydro-3-deoxy-6-phosphogalactonate aldolase, EC 4.1.2.21, 4.1.2.55
   2-Dehydro-3-deoxy-D-galactonate 6-phosphate ⇌ Glyceraldehyde 3-phosphate + Pyruvate  (cytosol)
   Genes: k141_299_36
   Rhea 24464, 24465; KEGG R01064; MetaNetX MNXR97220

11. Glyceraldehyde-3-phosphate phosphatase
   Glyceraldehyde 3-phosphate + H2O → D-Glyceraldehyde + Phosphate  (cytosol)
   Genes: k141_554_171

12. Alcohol dehydrogenase (glycerol), EC 1.1.1.21, 1.1.1.72
   D-Glyceraldehyde + H+ + Nicotinamide adenine dinucleotide - reduced ⇌ Glycerol + Nicotinamide adenine dinucleotide  (cytosol)
   Genes: k141_117_3 or k141_229_19 or k141_241_13 or k141_378_18 or k141_413_4 or k141_615_36 or k141_633_4 or k141_633_5
   Rhea 30027, 30028; KEGG R01036; MetaNetX MNXR95709

13. Glycerol dehydrogenase, EC 1.1.1.6
   Glycerol + Nicotinamide adenine dinucleotide → Dihydroxyacetone + H+ + Nicotinamide adenine dinucleotide - reduced  (cytosol)
   Genes: k141_591_80 or k141_604_22
   Rhea 13769, 13770; KEGG R01034; MetaNetX MNXR100326

14. Dihydroxyacetone phosphotransferase, EC 2.7.1.121
   Dihydroxyacetone + Phosphoenolpyruvate → Dihydroxyacetone phosphate + Pyruvate  (cytosol)
   Genes: (k141_615_73 and k141_615_74) or (k141_406_145 and k141_615_73 and k141_615_74) or (k141_406_144 and k141_406_145 and k141_615_73 and k141_615_74 and k141_615_75)
   Rhea 18381, 18382; KEGG R01012; MetaNetX MNXR97364

15. Alkaline phosphatase, EC 3.1.3.1, 3.1.3.2
   Dihydroxyacetone phosphate + H2O → Dihydroxyacetone + Phosphate  (cytosol)
   Genes: k141_148_13 or k141_552_10 or k141_86_36
   Rhea 51728, 51729; KEGG R01010; MetaNetX MNXR95764

16. L-fuculose 1-phosphate aldolase, EC 4.1.2.17
   L-Fuculose 1-phosphate ⇌ Dihydroxyacetone phosphate + L-Lactaldehyde  (cytosol)
   Genes: k141_204_6 or k141_267_62 or k141_86_142
   Rhea 12933, 12934; KEGG R02262; MetaNetX MNXR99470

17. Glycerol-3-phosphate dehydrogenase (NADP), EC 1.1.1.94
   Glycerol 3-phosphate + Nicotinamide adenine dinucleotide phosphate ⇌ Dihydroxyacetone phosphate + H+ + Nicotinamide adenine dinucleotide phosphate - reduced  (cytosol)
   Genes: k141_559_53
   Rhea 11096, 11097; KEGG R00844; MetaNetX MNXR99877

18. Rhamnulose-1-phosphate aldolase, EC 4.1.2.19
   L-Rhamnulose 1-phosphate ⇌ Dihydroxyacetone phosphate + L-Lactaldehyde  (cytosol)
   Genes: k141_231_54 or k141_231_56
   Rhea 19689, 19690; KEGG R02263; MetaNetX MNXR104043

19. Tagatose-bisphosphate aldolase, EC 4.1.2.40
   D-Tagatose 1,6-biphosphate ⇌ Dihydroxyacetone phosphate + Glyceraldehyde 3-phosphate  (cytosol)
   Genes: k141_378_121 or (k141_378_121 and k141_378_128) or (k141_475_30 and k141_475_31)
   Rhea 22948, 22949; KEGG R01069; MetaNetX MNXR104798

20. Lactaldehyde dehydrogenase, EC 1.2.1.22
   H2O + L-Lactaldehyde + Nicotinamide adenine dinucleotide → 2 H+ + L-Lactate + Nicotinamide adenine dinucleotide - reduced  (cytosol)
   Genes: k141_241_59 or k141_406_174 or k141_410_37 or k141_423_2 or k141_633_5 or k141_640_10 or k141_644_18
   Rhea 14277, 14278; KEGG R01446; MetaNetX MNXR101018

21. Lacaldehyde reductase (S-propane-1,2-diol forming)
   H+ + L-Lactaldehyde + Nicotinamide adenine dinucleotide phosphate - reduced → (S)-Propane-1,2-diol + Nicotinamide adenine dinucleotide phosphate  (cytosol)
   Genes: k141_241_42

22. Glycerol kinase, EC 2.7.1.30
   ATP + Glycerol → ADP + Glycerol 3-phosphate + H+  (cytosol)
   Genes: k141_16_12 or k141_231_78 or k141_86_119
   Rhea 21644, 21645; KEGG R00847; MetaNetX MNXR100348

23. Glycerol-3-phosphatase, EC 3.1.3.2, 3.1.3.21
   Glycerol 3-phosphate + H2O → Glycerol + Phosphate  (cytosol)
   Genes: k141_393_156 or k141_406_40 or k141_591_24
   KEGG R00841; MetaNetX MNXR99894

24. 3-oxoacid CoA-transferase (Succinyl-CoA: 3-methylbutanoate)
   3-Methylbutanoic acid + Succinyl-CoA ⇌ Isovaleryl-CoA + Succinate  (cytosol)
   Genes: k141_598_13
   MetaNetX MNXR102149

25. 3-Methylbutanoyl-CoA:(acceptor) 2,3-oxidoreductase, EC 1.3.8.4, 1.3.8.7, 1.3.99.10
   Flavin adenine dinucleotide oxidized + Isovaleryl-CoA ⇌ 3-Methylbut-2-enoyl-CoA + Flavin adenine dinucleotide reduced  (cytosol)
   Genes: k141_120_97
   Rhea 12276, 12277; KEGG R04095; MetaNetX MNXR95318

26. Propanoyl-CoA: succinate CoA-transferase, EC 2.8.3.1
   Propanoyl-CoA + Succinate → Propionate (n-C3:0) + Succinyl-CoA  (cytosol)
   Genes: k141_291_82 or k141_598_13
   MetaNetX MNXR103103

27. Propionate kinase, EC 2.7.2.15
   ADP + Propanoyl phosphate ⇌ ATP + Propionate (n-C3:0)  (cytosol)
   Genes: k141_378_144 or k141_406_44 or k141_446_11 or k141_554_3
   MetaNetX MNXR95897

28. Methylmalonyl-CoA mutase
   Succinyl-CoA → (S)-Methylmalonyl-CoA  (cytosol)
   Genes: k141_291_79
   MetaNetX MNXR101660

29. Methylmalonyl-CoA decarboxylase, EC 4.1.1.41, 4.1.1.9
   H+ + (S)-Methylmalonyl-CoA → CO2 + Propanoyl-CoA  (cytosol)
   Genes: k141_291_81 or k141_470_7
   Rhea 21396, 21397; KEGG R00923; MetaNetX MNXR101656

30. Propanoyl-CoA:NADP+ 2-oxidoreductase, EC 1.3.1.-, 1.3.1.84
   Nicotinamide adenine dinucleotide phosphate + Propanoyl-CoA ⇌ H+ + Nicotinamide adenine dinucleotide phosphate - reduced + Propenoyl-CoA  (cytosol)
   Genes: k141_378_18
   Rhea 26454, 26455; KEGG R00919; MetaNetX MNXR102415

31. Phosphate acetyltransferase, EC 2.3.1.222, 2.3.1.8
   Phosphate + Propanoyl-CoA → Coenzyme A + Propanoyl phosphate  (cytosol)
   Genes: k141_406_182 or k141_406_45 or k141_446_12 or k141_83_97
   Rhea 28046, 28047; KEGG R00921; MetaNetX MNXR102416

32. Methylmalonyl-CoA epimerase, EC 5.1.99.1
   (R)-Methylmalonyl-CoA ⇌ (S)-Methylmalonyl-CoA  (cytosol)
   Genes: k141_470_6
   Rhea 20553, 20554; KEGG R02765; MetaNetX MNXR101657

33. Methylmalonyl-CoA mutase, EC 5.4.99.2
   Succinyl-CoA → (R)-Methylmalonyl-CoA  (cytosol)
   Genes: k141_291_79 or (k141_596_22 and k141_596_23)
   Rhea 22888, 22889; KEGG R00833; MetaNetX MNXR101661

34. 1,3-propanediol dehydrogenase
   3-Hydroxypropanal + H+ + Nicotinamide adenine dinucleotide phosphate - reduced ⇌ 1,3-Propanediol + Nicotinamide adenine dinucleotide phosphate  (cytosol)
   Genes: k141_378_249

35. 2-dehydro-D-gluconate reductase (NADH)
   2-Dehydro-D-gluconate + H+ + Nicotinamide adenine dinucleotide - reduced → D-Gluconate + Nicotinamide adenine dinucleotide  (cytosol)
   Genes: k141_633_43
   Rhea 27910, 27911; MetaNetX MNXR94783

36. 5-keto-D-gluconate 5-reductase
   D-Gluconate + Nicotinamide adenine dinucleotide ⇌ 5-Dehydro-D-gluconate + H+ + Nicotinamide adenine dinucleotide - reduced  (cytosol)
   Genes: k141_86_117 or k141_86_183

37. 5-dehydro-D-gluconate reductase, EC 1.1.1.69
   5-Dehydro-D-gluconate + H+ + Nicotinamide adenine dinucleotide phosphate - reduced → D-Gluconate + Nicotinamide adenine dinucleotide phosphate  (cytosol)
   Genes: k141_86_117
   Rhea 23936, 23937; KEGG R01740; MetaNetX MNXR95065

38. Gluconokinase, EC 2.7.1.12
   ATP + D-Gluconate → 6-Phospho-D-gluconate + ADP + H+  (cytosol)
   Genes: k141_230_101 or k141_633_32 or k141_86_119
   Rhea 19433, 19434; KEGG R01737; MetaNetX MNXR100390

39. Phosphogluconate phosphatase
   6-Phospho-D-gluconate + H2O → D-Gluconate + Phosphate  (cytosol)
   Genes: k141_299_58 or k141_86_36

40. L-idonate 5-dehydrogenase, EC 1.1.1.264, 1.1.1.366
   5-Dehydro-D-gluconate + H+ + Nicotinamide adenine dinucleotide - reduced ⇌ L-Idonate + Nicotinamide adenine dinucleotide  (cytosol)
   Rhea 21172, 21173; KEGG R05683; MetaNetX MNXR100801

41. 2-dehydro-D-gluconate reductase (NADPH), EC 1.1.1.215
   2-Dehydro-D-gluconate + H+ + Nicotinamide adenine dinucleotide phosphate - reduced → D-Gluconate + Nicotinamide adenine dinucleotide phosphate  (cytosol)
   Genes: k141_633_43
   Rhea 16653, 16654; KEGG R01739; MetaNetX MNXR94784

42. 2hh24dd hydratase
   2-Hydroxyhepta-2-4-dienedioate + H2O → 2,4-Dihydroxyhept-2-enedioate  (cytosol)
   Genes: k141_267_180
   MetaNetX MNXR137939

43. 2,4-dihydroxyhept-2-ene-1,7-dioic acid aldolase, EC 4.1.2.52
   2,4-Dihydroxyhept-2-enedioate → Pyruvate + Succinic semialdehyde  (cytosol)
   Genes: k141_267_179 or (k141_267_179 and k141_45_6)
   KEGG R01647; MetaNetX MNXR138233

44. 3-hydroxycinnamate hydroxylase, EC 1.14.13.127
   3-hydroxycinnamic acid + H+ + Nicotinamide adenine dinucleotide - reduced + O2 → 2,3-dihydroxicinnamic acid + H2O + Nicotinamide adenine dinucleotide  (cytosol)
   Genes: k141_241_22
   Rhea 27846, 27847; KEGG R06787; MetaNetX MNXR94893

45. 2,3-dihydroxycinnamate 1,2-dioxygenase, EC 1.13.11.16
   2,3-dihydroxicinnamic acid + O2 → H+ + 2-hydroxy-6-ketononatrienedioate  (cytosol)
   Genes: k141_241_21
   KEGG R06788; MetaNetX MNXR97379

46. 2-hydroxy-6-ketononotrienedioate hydrolase, EC 3.7.1.14
   H2O + 2-hydroxy-6-ketononatrienedioate → Fumarate + H+ + 2-Oxopent-4-enoate  (cytosol)
   Genes: k141_241_20
   MetaNetX MNXR138519

47. 2-oxopent-4-enoate hydratase, EC 4.2.1.80
   H2O + 2-Oxopent-4-enoate → 4-Hydroxy-2-oxopentanoate  (cytosol)
   Genes: k141_241_19 or k141_267_180
   Rhea 22580, 22581; MetaNetX MNXR126136

48. 4-hydroxy-2-oxopentanoate aldolase, EC 4.1.2.n4, 4.1.3.39
   4-Hydroxy-2-oxopentanoate → Acetaldehyde + Pyruvate  (cytosol)
   Genes: k141_241_17
   KEGG R00750; MetaNetX MNXR100679

49. Aldehyde dehydrogenase (acetaldehyde, NAD), EC 1.2.1.3, 1.2.1.5
   Acetaldehyde + H2O + Nicotinamide adenine dinucleotide → Acetate + 2 H+ + Nicotinamide adenine dinucleotide - reduced  (cytosol)
   Genes: k141_241_59 or k141_406_174 or k141_410_37 or k141_423_2 or k141_554_152 or k141_633_5 or k141_644_18 or k141_699_25 or k141_86_8
   Rhea 25294, 25295; KEGG R00710; MetaNetX MNXR95749

50. Aldehyde dehydrogenase (acetaldehyde, NADP), EC 1.2.1.-, 1.2.1.4, 1.2.1.5
   Acetaldehyde + H2O + Nicotinamide adenine dinucleotide phosphate → Acetate + 2 H+ + Nicotinamide adenine dinucleotide phosphate - reduced  (cytosol)
   Genes: k141_241_59 or k141_267_125 or k141_378_249 or k141_378_255 or k141_406_174 or k141_423_2 or k141_633_5 or k141_707_3
   Rhea 25298, 25299; KEGG R00711; MetaNetX MNXR95750

51. 3-(3-hydroxy-phenyl)propionate hydroxylase, EC 1.14.13.127
   3-(3-hydroxy-phenyl)propionate + H+ + Nicotinamide adenine dinucleotide - reduced + O2 → 3-(2,3-Dihydroxyphenyl)propanoate + H2O + Nicotinamide adenine dinucleotide  (cytosol)
   Genes: k141_241_22
   Rhea 24785, 24786; KEGG R06786; MetaNetX MNXR94903

52. 2,3-dihydroxypheylpropionate 1,2-dioxygenase, EC 1.13.11.16
   3-(2,3-Dihydroxyphenyl)propanoate + O2 → H+ + 2-Hydroxy-6-oxonona-2,4-diene-1,9-dioate  (cytosol)
   Genes: k141_241_21
   Rhea 23840, 23841; KEGG R04376; MetaNetX MNXR100695

53. 2-hydroxy-6-ketonona-2,4-dienedioic acid hydrolase, EC 3.7.1.14
   H2O + 2-Hydroxy-6-oxonona-2,4-diene-1,9-dioate → H+ + 2-Oxopent-4-enoate + Succinate  (cytosol)
   Genes: k141_241_20
   MetaNetX MNXR138518

54. Alpha-amylase
   1,4-alpha-D-glucan → Maltohexaose  (cytosol)
   Genes: k141_83_24
   MetaNetX MNXR95153

55. Amylomaltase (maltohexaose), EC 2.4.1.25
   Maltose + Maltohexaose → D-Glucose + Maltoheptaose  (cytosol)
   Genes: k141_230_74
   MetaNetX MNXR95803

56. Xylose isomerase, EC 5.3.1.5
   D-Glucose ⇌ D-Fructose  (cytosol)
   Genes: k141_122_2 or k141_633_31
   Rhea 28546, 28547; KEGG R00307; MetaNetX MNXR105254

57. Hexokinase (D-fructose:ATP), EC 2.7.1.1, 2.7.1.4
   ATP + D-Fructose → ADP + D-Fructose 6-phosphate + H+  (cytosol)
   Genes: k141_406_98 or k141_467_39 or k141_573_3 or k141_680_10
   KEGG R00867; MetaNetX MNXR100614

58. D-fructose 6-phosphate phosphatase
   D-Fructose 6-phosphate + H2O → D-Fructose + Phosphate  (cytosol)
   Genes: k141_299_40 or k141_322_61 or k141_393_156 or k141_406_40 or k141_86_36
   MetaNetX MNXR99077

59. Mannitol-1-phosphate 5-dehydrogenase, EC 1.1.1.17
   D-Mannitol 1-phosphate + Nicotinamide adenine dinucleotide ⇌ D-Fructose 6-phosphate + H+ + Nicotinamide adenine dinucleotide - reduced  (cytosol)
   Genes: k141_559_64
   Rhea 19661, 19662; KEGG R02703; MetaNetX MNXR101311

60. Mannose-6-phosphate isomerase, EC 5.3.1.8
   D-Mannose 6-phosphate ⇌ D-Fructose 6-phosphate  (cytosol)
   Genes: k141_381_102 or k141_646_34 or k141_669_1 or k141_83_131
   KEGG R01819; MetaNetX MNXR101382

61. Sorbitol-6-phosphate dehydrogenase, EC 1.1.1.140
   Nicotinamide adenine dinucleotide + D-Sorbitol 6-phosphate ⇌ D-Fructose 6-phosphate + H+ + Nicotinamide adenine dinucleotide - reduced  (cytosol)
   Genes: k141_86_46
   Rhea 19837, 19838; KEGG R05607; MetaNetX MNXR104285

62. Maltodextrin glucosidase (maltoheptaose), EC 3.2.1.20
   H2O + Maltoheptaose → D-Glucose + Maltohexaose  (cytosol)
   Genes: k141_267_103 or k141_393_160 or k141_573_11
   MetaNetX MNXR101623

63. Maltodextrin glucosidase (maltohexaose), EC 3.2.1.20
   H2O + Maltohexaose → D-Glucose + Maltopentaose  (cytosol)
   Genes: k141_267_103 or k141_393_160 or k141_573_11
   MetaNetX MNXR101622

64. Amylomaltase (maltopentaose), EC 2.4.1.25
   Maltose + Maltopentaose → D-Glucose + Maltohexaose  (cytosol)
   Genes: k141_230_74
   MetaNetX MNXR95802

65. Maltodextrin phosphorylase (maltohexaose), EC 2.4.1.1
   Maltohexaose + Phosphate ⇌ D-Glucose 1-phosphate + Maltopentaose  (cytosol)
   Genes: k141_230_75
   Rhea 29683, 29684; MetaNetX MNXR101633

66. Maltodextrin phosphorylase (maltopentaose), EC 2.4.1.1
   Maltopentaose + Phosphate ⇌ D-Glucose 1-phosphate + Maltotetraose  (cytosol)
   Genes: k141_230_75
   Rhea 29647, 29648; MetaNetX MNXR101632

67. Maltodextrin phosphorylase (maltoheptaose), EC 2.4.1.1
   Maltoheptaose + Phosphate ⇌ D-Glucose 1-phosphate + Maltohexaose  (cytosol)
   Genes: k141_230_75
   MetaNetX MNXR101634

68. Phosphoglucomutase, EC 5.4.2.2, 5.4.2.5, 5.4.2.8
   D-Glucose 1-phosphate ⇌ D-Glucose 6-phosphate  (cytosol)
   Genes: k141_213_1 or k141_378_88 or k141_504_14 or k141_559_49 or k141_591_10 or k141_83_130 or k141_86_36
   KEGG R08639; MetaNetX MNXR102548

69. Alpha,alpha-trehalose-phosphate synthase (UDP-forming), EC 2.4.1.15
   D-Glucose 6-phosphate + UDPglucose → H+ + Alpha,alpha'-Trehalose 6-phosphate + UDP  (cytosol)
   Genes: k141_522_10 or k141_554_4
   Rhea 18889, 18890; KEGG R00836, R06043; MetaNetX MNXR143415

70. Trehalose-6-phosphate hydrolase, EC 3.2.1.122, 3.2.1.93
   H2O + Alpha,alpha'-Trehalose 6-phosphate → D-Glucose 6-phosphate + D-Glucose  (cytosol)
   Genes: k141_267_103
   Rhea 23008, 23009; KEGG R00837, R06113; MetaNetX MNXR104925

71. Trehalose-phosphatase, EC 3.1.3.12
   H2O + Alpha,alpha'-Trehalose 6-phosphate → Phosphate + Trehalose  (cytosol)
   Genes: k141_378_144 or k141_522_10 or k141_554_3
   Rhea 23420, 23421; KEGG R02778, R06228; MetaNetX MNXR104926

72. Maltose trehalose isomerase, EC 5.4.99.16
   Trehalose ⇌ Maltose  (cytosol)
   Genes: k141_267_103 or k141_633_24
   Rhea 15145, 15146; KEGG R01557, R06218; MetaNetX MNXR101757

73. Amylomaltase (maltotriose), EC 2.4.1.25
   Maltose + Maltotriose → D-Glucose + Maltotetraose  (cytosol)
   Genes: k141_230_74
   MetaNetX MNXR95800

74. Amylomaltase (maltotetraose), EC 2.4.1.25
   Maltose + Maltotetraose → D-Glucose + Maltopentaose  (cytosol)
   Genes: k141_230_74
   MetaNetX MNXR95801

75. Maltodextrin glucosidase (maltopentaose), EC 3.2.1.20, 3.2.1.74
   H2O + Maltopentaose → D-Glucose + Maltotetraose  (cytosol)
   Genes: k141_267_103 or k141_393_160 or k141_573_11
   MetaNetX MNXR101621

76. Maltodextrin glucosidase (maltotetraose)
   H2O + Maltotetraose → D-Glucose + Maltotriose  (cytosol)
   Genes: k141_267_103 or k141_393_160 or k141_573_11
   MetaNetX MNXR101620

77. Maltodextrin glucosidase (maltotriose), EC 3.2.1.20
   H2O + Maltotriose → D-Glucose + Maltose  (cytosol)
   Genes: k141_267_103 or k141_344_10 or k141_393_160 or k141_573_11
   MetaNetX MNXR101619

78. Alpha,alpha-trehalase, EC 3.2.1.28
   H2O + Trehalose → 2 D-Glucose  (cytosol)
   Genes: k141_615_76 or k141_680_3
   Rhea 20868, 20869; KEGG R00010, R06103; MetaNetX MNXR95163

79. UDPglucose--hexose-1-phosphate uridylyltransferase, EC 2.7.7.12
   Alpha-D-Galactose 1-phosphate + UDPglucose ⇌ D-Glucose 1-phosphate + UDPgalactose  (cytosol)
   Genes: k141_393_224
   Rhea 13989, 13990; KEGG R00955; MetaNetX MNXR143436

80. UDPglucose 4-epimerase, EC 5.1.3.2
   UDPglucose ⇌ UDPgalactose  (cytosol)
   Genes: k141_28_4 or k141_301_2 or k141_393_223 or k141_519_9 or k141_526_13
   Rhea 22168, 22169; KEGG R00291; MetaNetX MNXR143428

81. Alpha-amylase (periplasm)
   1,4-alpha-D-glucan → Maltohexaose  (periplasm)
   Genes: k141_633_24
   MetaNetX MNXR95153

82. Arbutin 6-phosphate glucohydrolase, EC 3.2.1.86
   Arbutin 6-phosphate + H2O → D-Glucose 6-phosphate + Hydroquinone  (cytosol)
   Genes: k141_291_65 or k141_381_153 or k141_554_164 or k141_86_57 or (k141_291_65 and k141_554_164)
   MetaNetX MNXR95165

83. N-acetylmuramate 6-phosphate hydrolase, EC 4.2.1.126
   N-acetylmuramate 6-phosphate + H2O → N-Acetyl-D-glucosamine 6-phosphate + D-Lactate  (cytosol)
   Genes: k141_406_156
   Rhea 26410, 26411; KEGG R08555; MetaNetX MNXR95273

84. N-acetylglucosamine-6-phosphate deacetylase, EC 3.5.1.25
   N-Acetyl-D-glucosamine 6-phosphate + H2O → Acetate + D-Glucosamine 6-phosphate  (cytosol)
   Genes: k141_202_6 or k141_378_123 or k141_591_22
   Rhea 22936, 22937; KEGG R02059; MetaNetX MNXR95528

85. Glucosamine-6-phosphate deaminase, EC 3.5.99.6
   D-Glucosamine 6-phosphate + H2O → D-Fructose 6-phosphate + Ammonium  (cytosol)
   Genes: k141_17_9 or k141_591_21
   KEGG R00765; MetaNetX MNXR99905

86. N-acetylmannosamine 6-phosphate epimerase, EC 5.1.3.9
   N-Acetyl-D-mannosamine 6-phosphate ⇌ N-Acetyl-D-glucosamine 6-phosphate  (cytosol)
   Genes: k141_378_47 or k141_643_15
   Rhea 25257, 25258; KEGG R02087; MetaNetX MNXR95804

87. N-Acetylneuraminate lyase, EC 4.1.3.3
   N-Acetylneuraminate → N-Acetyl-D-mannosamine + Pyruvate  (cytosol)
   Genes: k141_17_6 or k141_378_45
   Rhea 23296, 23297; KEGG R01811; MetaNetX MNXR95296

88. N-acetyl-D-mannosamine kinase, EC 2.7.1.60
   N-Acetyl-D-mannosamine + ATP → N-Acetyl-D-mannosamine 6-phosphate + ADP + H+  (cytosol)
   Genes: k141_378_48
   Rhea 25253, 25254; KEGG R02705; MetaNetX MNXR95805

89. Adenosine hydrolase, EC 3.2.2.1, 3.2.2.7, 3.2.2.8
   Adenosine + H2O → Adenine + D-Ribose  (cytosol)
   Genes: k141_120_107 or k141_475_113 or k141_591_37
   Rhea 18669, 18670; KEGG R01245; MetaNetX MNXR95459

90. Ribokinase, EC 2.7.1.15
   ATP + D-Ribose → ADP + H+ + Alpha-D-Ribose 5-phosphate  (cytosol)
   Genes: k141_231_29 or k141_299_91 or k141_406_98
   MetaNetX MNXR103431

91. Phosphopentomutase, EC 5.4.2.2, 5.4.2.7
   Alpha-D-Ribose 1-phosphate ⇌ Alpha-D-Ribose 5-phosphate  (cytosol)
   Genes: k141_120_159 or k141_230_37 or k141_378_88 or k141_504_14 or k141_83_130
   MetaNetX MNXR103115

92. Ribose 5-phosphate phosphatase
   H2O + Alpha-D-Ribose 5-phosphate → Phosphate + D-Ribose  (cytosol)
   Genes: k141_299_40 or k141_393_156 or k141_406_40 or k141_591_24 or k141_86_36
   MetaNetX MNXR103410

93. Alcohol dehydrogenase (butanol), EC 1.1.1.-
   Butanol + Nicotinamide adenine dinucleotide ⇌ Butanal + H+ + Nicotinamide adenine dinucleotide - reduced  (cytosol)
   Genes: k141_615_36 or k141_633_4
   Rhea 33199, 33200; KEGG R03544; MetaNetX MNXR95728

94. Aldehyde dehydrogenase (butanal, NAD)
   Butanal + H2O + Nicotinamide adenine dinucleotide → Butyrate (n-C4:0) + 2 H+ + Nicotinamide adenine dinucleotide - reduced  (cytosol)
   Genes: k141_644_18
   MetaNetX MNXR95755

95. Acetyl-CoA:butyrate-CoA transferase, EC 2.8.3.8
   Acetyl-CoA + Butyrate (n-C4:0) → Acetate + Butanoyl-CoA  (cytosol)
   Genes: k141_475_171 and k141_475_172
   MetaNetX MNXR96217

96. Aldehyde dehydrogenase (phenylacetaldehyde, NAD), EC 1.2.1.39, 1.2.1.5
   H2O + Nicotinamide adenine dinucleotide + Phenylacetaldehyde ⇌ 2 H+ + Nicotinamide adenine dinucleotide - reduced + Phenylacetic acid  (cytosol)
   Genes: k141_241_59 or k141_267_183 or k141_406_174 or k141_410_37 or k141_423_2 or k141_633_5 or k141_644_18
   Rhea 21392, 21393; KEGG R02536; MetaNetX MNXR95743

97. Phenylacetate-CoA ligase, EC 6.2.1.30
   ATP + Coenzyme A + Phenylacetic acid → AMP + Phenylacetyl-CoA + Diphosphate  (cytosol)
   Genes: k141_5_12 or k141_705_6
   Rhea 20956, 20957; KEGG R02539; MetaNetX MNXR102315

98. Ring 1,2-phenylacetyl-CoA epoxidase (NADPH)
   H+ + Nicotinamide adenine dinucleotide phosphate - reduced + O2 + Phenylacetyl-CoA → H2O + Nicotinamide adenine dinucleotide phosphate + Ring 1,2-epoxyphenylacetyl-CoA  (cytosol)
   Genes: k141_5_2 and k141_5_3 and k141_5_4 and k141_5_5 and k141_5_6
   MetaNetX MNXR102314

99. Ring 1,2-epoxyphenylacetyl-CoA isomerase (oxepin-CoA forming)
   Ring 1,2-epoxyphenylacetyl-CoA ⇌ 2-oxepin-2(3H)-ylideneacetyl-CoA  (cytosol)
   Genes: k141_5_8
   MetaNetX MNXR103993

100. Oxepin-CoA hydrolase/ 3-oxo-5,6-dehydrosuberyl-CoA semialdehyde dehydrogenase (NADP+)
   2-oxepin-2(3H)-ylideneacetyl-CoA + 2 H2O + Nicotinamide adenine dinucleotide phosphate → 3-oxo-5,6-dehydrosuberyl-CoA + 2 H+ + Nicotinamide adenine dinucleotide phosphate - reduced  (cytosol)
   Genes: k141_5_1
   Rhea 34875, 34876; MetaNetX MNXR102240

101. 3-oxo-5,6-dehydrosuberyl-CoA thiolase, EC 2.3.1.223
   3-oxo-5,6-dehydrosuberyl-CoA + Coenzyme A → 2,3-dehydroadipyl-CoA + Acetyl-CoA  (cytosol)
   Genes: k141_5_11 and k141_5_8
   Rhea 34439, 34440; MetaNetX MNXR102241

102. 2,3-dehydroadipyl-CoA hydratase, EC 4.2.1.17
   2,3-dehydroadipyl-CoA + H2O ⇌ (3S)-3-Hydroxyadipyl-CoA  (cytosol)
   Genes: k141_322_82 or k141_406_88 or k141_5_7
   Rhea 34863, 34864; MetaNetX MNXR97357

Subsystem: Alternate Carbon Metabolism